Core_model_1_0_0_alpha (Subasree514/Flux_Simulations): -alaninebiosynthesisII
Organism: an organism or community that the file does not name
4 reactions.

1. 3-HYDROXYPROPIONATE-DEHYDROGENASE-RXN:NIL, EC 1.1.1.59
   3-HYDROXY-PROPIONATE + NAD => H+ + MALONATE-S-ALD + NADH  (mitochondrion)

2. PROPCOASYN-RXN:NIL, EC 1.3.99.3
   NAD + PROPIONYL-COA => H+ + NADH + ACRYLYL-COA  (peroxisome)

3. RXN-6383:NIL, EC 4.2.1.17
   3-HYDROXY-PROPIONYL-COA <=> H2O + 4 H+ + ACRYLYL-COA  (peroxisome)

4. RXN-6384:NIL, EC 3.1.2.4
   3-HYDROXY-PROPIONYL-COA + H2O => 5 H+ + 3-HYDROXY-PROPIONATE + CO-A  (peroxisome)